Path2Models BMID000000142600: Arginine and proline metabolism
Organism: Bradyrhizobium oligotrophicum S58
43 reactions and 51 genes.
The model assigns no subsystems; reactions are grouped by the KEGG pathway of their KEGG reaction, so a group may be only a fragment of its pathway. Arrows are two-way because the pipeline did not curate directions.

- L-argininium(1+) + fumarate(2-) <-> (N(omega)-L-arginino)succinate(1-) in the intracellular. 2-(Nomega-L-arginino)succinate arginine-lyase (fumarate-forming) (EC 4.3.2.1), encoded by argH [S58_11250].
- H(+) + diphosphate(3-) + AMP + (N(omega)-L-arginino)succinate(1-) <-> L-citrulline zwitterion + ATP + L-aspartate(1-) in the intracellular. L-Citrulline:L-aspartate ligase (AMP-forming) (EC 6.3.4.5), encoded by argG [S58_02540].
- H2O + N-acetyl-L-citrullinate <-> L-citrulline zwitterion + acetate in the intracellular. N-acetyl-L-citrulline amidohydrolase (EC 3.5.1.16, 3.5.1.-), encoded by S58_RS19950 [S58_40770] or S58_RS20110 [S58_41090] or S58_RS21070 [S58_43050].
- H2O + N(2)-acetyl-L-ornithine zwitterion <-> L-ornithinium(1+) + acetate in the intracellular. N2-Acetyl-L-ornithine amidohydrolase (EC 3.5.1.14, 3.5.1.16), encoded by S58_RS19950 [S58_40770] or S58_RS20110 [S58_41090] or S58_RS21070 [S58_43050] or argJ [S58_70530].
- H2O + L-argininium(1+) <-> L-ornithinium(1+) + urea in the intracellular. L-Arginine amidinohydrolase (EC 3.5.3.1), encoded by rocF [S58_23780].
- L-ornithinium(1+) + N-acetyl-L-glutamate(2-) <-> N(2)-acetyl-L-ornithine zwitterion + L-glutamate in the intracellular. N2-Acetyl-L-ornithine:L-glutamate N-acetyltransferase (EC 2.3.1.35), encoded by argJ [S58_70530] or S58_RS19950 [S58_40770] or S58_RS20110 [S58_41090] or S58_RS21070 [S58_43050].
- 2-oxoglutarate + N(2)-acetyl-L-ornithine zwitterion <-> 2-acetamido-5-oxopentanoate + L-glutamate in the intracellular. N2-Acetyl-L-ornithine:2-oxoglutarate aminotransferase (EC 2.6.1.11), encoded by S58_RS03355 [S58_06800] or S58_RS18760 [S58_38340].
- H(+) + N-acetyl-L-gamma-glutamyl phosphate(3-) + NADPH <-> 2-acetamido-5-oxopentanoate + NADP(+) + phosphate in the intracellular. N-acetyl-L-glutamate-5-semialdehyde:NADP+ 5-oxidoreductase (phosphrylating) (EC 1.2.1.38), encoded by argC [S58_27530] or argC [S58_37160].
- H2O + NADP(+) + L-glutamate <-> H(+) + NH4(+) + 2-oxoglutarate + NADPH in the intracellular. L-Glutamate:NADP+ oxidoreductase (deaminating) (EC 1.4.1.13, 1.4.1.2, 1.4.1.3, 1.4.1.4), encoded by S58_RS25080 [S58_51180] or S58_RS30090 [S58_61440] or gltB [S58_64110] or S58_RS31395 [S58_64120].
- H2O + NAD(+) + L-glutamate <-> H(+) + NADH(2-) + NH4(+) + 2-oxoglutarate in the intracellular. L-glutamate:NAD+ oxidoreductase (deaminating) (EC 1.4.1.2, 1.4.1.3, 1.4.1.4), encoded by S58_RS25080 [S58_51180] or S58_RS30090 [S58_61440] or gltB [S58_64110] or S58_RS31395 [S58_64120].
- L-ornithinium(1+) + 2-oxoglutarate <-> L-glutamic 5-semialdehyde zwitterion + L-glutamate in the intracellular. L-Ornithine:2-oxo-acid aminotransferase (EC 2.6.1.13), encoded by hpnO [S58_49840].
- H2O + L-glutamic 5-semialdehyde zwitterion + NAD(+) <-> 2 H(+) + NADH(2-) + L-glutamate in the intracellular. L-Glutamate 5-semialdehyde:NAD+ oxidoreductase (EC 1.5.1.12), encoded by putA [S58_05630].
- H(+) + L-glutamine zwitterion + ADP + phosphate <-> NH4(+) + ATP + L-glutamate in the intracellular. L-Glutamate:ammonia ligase (ADP-forming) (EC 6.3.1.2), encoded by S58_RS03945 [S58_08000] or glnA [S58_33860] or S58_RS20060 [S58_40990] or glsA [S58_44890].
- H2O + L-glutamine zwitterion <-> NH4(+) + L-glutamate in the intracellular. L-Glutamine amidohydrolase (EC 1.4.1.13, 1.4.7.1, 3.5.1.2, 3.5.1.38, 4.3.3.6, 6.3.5.4, 6.3.5.5), encoded by glsA [S58_44890] or S58_RS03945 [S58_08000] or glnA [S58_33860] or S58_RS20060 [S58_40990].
- 2 H2O + (S)-1-pyrroline-5-carboxylate + NAD(+) <-> H(+) + NADH(2-) + L-glutamate in the intracellular. (S)-1-pyrroline-5-carboxylate:NAD+ oxidoreductase (EC 1.5.1.-, 1.5.1.12), encoded by putA [S58_05630].
- 2 H2O + (S)-1-pyrroline-5-carboxylate + NADP(+) <-> H(+) + NADPH + L-glutamate in the intracellular. (S)-1-pyrroline-5-carboxylate:NADP+ oxidoreductase (EC 1.5.1.12), encoded by putA [S58_05630].
- H(+) + CoA + N-acetyl-L-glutamate(2-) <-> acetyl-CoA(4-) + L-glutamate in the intracellular. acetyl-CoA:L-glutamate N-acetyltransferase (EC 2.1.4.1, 2.3.1.1), encoded by argJ [S58_70530].
- 2-oxoglutarate + 4-hydroxy-L-glutamate(1-) <-> L-glutamate + D-4-hydroxy-2-oxoglutarate in the intracellular. L-erythro-4-hydroxyglutamate:2-oxoglutarate aminotransferase (EC 2.6.1.1, 2.6.1.23), encoded by S58_RS30090 [S58_61440] or S58_RS31025 [S58_63360].
- 4-hydroxy-L-glutamate(1-) + oxaloacetate <-> D-4-hydroxy-2-oxoglutarate + D-aspartate(1-) in the intracellular. D-Aspartate:2-oxoglutarate aminotransferase (EC 2.6.1.21), encoded by S58_RS31025 [S58_63360] or S58_RS30090 [S58_61440].
- pyruvate + glyoxylate <-> D-4-hydroxy-2-oxoglutarate in the intracellular. D-4-Hydroxy-2-oxoglutarate glyoxylate-lyase (EC 4.1.1.3, 4.1.2.14, 4.1.3.16), encoded by eda [S58_57300].
- ATP + L-glutamate <-> L-gamma-glutamyl phosphate(2-) + ADP in the intracellular. ATP:L-glutamate 5-phosphotransferase (EC 2.7.2.11), encoded by proB [S58_04380].
- H(+) + L-gamma-glutamyl phosphate(2-) + NADPH <-> L-glutamic 5-semialdehyde zwitterion + NADP(+) + phosphate in the intracellular. L-glutamate-5-semialdehyde:NADP+ 5-oxidoreductase (phosphorylating) (EC 1.2.1.41), encoded by S58_RS02180 [S58_04370].
- 2 H(+) + (S)-1-pyrroline-5-carboxylate + NADPH <-> L-proline + NADP(+) in the intracellular. L-Proline:NADP+ 5-oxidoreductase (EC 1.5.1.2), encoded by proC [S58_62080] or putA [S58_05630].
- H(+) + H(+) + NADPH + 1-pyrroline-3-hydroxy-5-carboxylate <-> NADP(+) + trans-4-hydroxy-L-proline zwitterion in the intracellular. trans-4-Hydroxy-L-proline:NADP+ 5-oxidoreductase (EC 1.5.1.12, 1.5.1.2), encoded by proC [S58_62080].
- H(+) + H(+) + NADH(2-) + 1-pyrroline-3-hydroxy-5-carboxylate <-> NAD(+) + trans-4-hydroxy-L-proline zwitterion in the intracellular. trans-4-Hydroxy-L-proline:NAD+ 5-oxidoreductase (EC 1.5.1.12, 1.5.1.2), encoded by proC [S58_62080].
- H(+) + FADH2 + 1-pyrroline-3-hydroxy-5-carboxylate <-> trans-4-hydroxy-L-proline zwitterion + FAD in the intracellular. trans-4-Hydroxy-L-proline:(acceptor) oxidoreductase (EC 1.5.-.-, 1.5.1.12, 1.5.99.8), encoded by proC [S58_62080].
- H(+) + H(+) + NADH(2-) + (S)-1-pyrroline-5-carboxylate <-> L-proline + NAD(+) in the intracellular. L-Proline:NAD+ 5-oxidoreductase (EC 1.5.1.2, 1.5.99.8), encoded by proC [S58_62080] or putA [S58_05630].
- 2 H2O + NAD(+) + 1-pyrroline-3-hydroxy-5-carboxylate <-> H(+) + NADH(2-) + 4-hydroxy-L-glutamate(1-) in the intracellular. L-1-Pyrroline-3-hydroxy-5-carboxylate:NAD+ oxidoreductase (EC 1.5.1.-, 1.5.1.12), encoded by putA [S58_05630].
- 2 H2O + NADP(+) + 1-pyrroline-3-hydroxy-5-carboxylate <-> H(+) + 4-hydroxy-L-glutamate(1-) + NADPH in the intracellular. L-1-Pyrroline-3-hydroxy-5-carboxylate:NADP+ oxidoreductase (EC 1.5.1.12), encoded by putA [S58_05630].
- H2O + L-4-hydroxyglutamate semialdehyde + NAD(+) <-> 2 H(+) + NADH(2-) + 4-hydroxy-L-glutamate(1-) in the intracellular. L-erythro-4-Hydroxyglutamate:NAD+ oxidoreductase (EC 1.5.1.12, 1.5.99.8), encoded by putA [S58_05630].
- H(+) + AH2 + (S)-1-pyrroline-5-carboxylate <-> L-proline + an oxidized electron acceptor in the intracellular. L-proline:(acceptor) oxidoreductase (EC 1.5.99.8), encoded by putA [S58_05630] or proC [S58_62080].
- H2O + a peptide <-> L-proline + a peptide in the intracellular. R00135 (EC 3.4.11.5), encoded by pip [S58_18210].
- 2 H(+) + urea + H2O <-> CO(2) + 2 NH4(+) in the intracellular. Urea amidohydrolase (EC 3.5.1.5), encoded by ureB [S58_35710] or ureC [S58_35720] or ureC [S58_65870] or S58_RS32265 [S58_65890] or S58_RS32270 [S58_65900].
- H(+) + S-adenosyl-L-methionine <-> CO(2) + S-adenosylmethioninaminium in the intracellular. S-adenosyl-L-methionine carboxy-lyase [(5-deoxy-5-adenosyl)(3-aminopropyl)methylsulfonium-forming] (EC 4.1.1.50), encoded by speD [S58_72490].
- H(+) + spermidine(3+) + 5'-S-methyl-5'-thioadenosine <-> putrescine + S-adenosylmethioninaminium in the intracellular. S-adenosylmethioninamine:putrescine 3-aminopropyltransferase (EC 2.5.1.16), encoded by S58_RS34220 [S58_69800].
- H(+) + 5'-S-methyl-5'-thioadenosine + spermine(4+) <-> spermidine(3+) + S-adenosylmethioninaminium in the intracellular. S-adenosylmethioninamine:spermidine 3-aminopropyltransferase (EC 2.5.1.16, 2.5.1.22), encoded by S58_RS34220 [S58_69800].
- H2O + agmatinium(2+) <-> urea + putrescine in the intracellular. Agmatine amidinohydrolase (EC 3.5.3.11), encoded by S58_RS03275 [S58_06640].
- H(+) + L-ornithinium(1+) <-> putrescine + CO(2) in the intracellular. L-ornithine carboxy-lyase (putrescine-forming) (EC 4.1.1.17), encoded by S58_RS13595 [S58_27710] or S58_RS31485 [S58_64300] or S58_RS35480 [S58_72400].
- H2O + 4-guanidiniumylbutanamide(1+) <-> 4-guanidinobutanoic acid zwitterion + NH4(+) in the intracellular. 4-Guanidinobutanamide amidohydrolase (EC 3.5.1.4), encoded by S58_RS08955 [S58_18290] or S58_RS17455 [S58_35670] or S58_RS24895 [S58_50800] or S58_RS28300 [S58_57790] or S58_RS32840 [S58_67020].
- H(+) + NH4(+) + 4-acetamidobutanal + hydrogen peroxide <-> H(+) + N-acetylputrescinium + H2O + dioxygen in the intracellular. N-Acetylputrescine:oxygen oxidoreductase(deaminating)(flavin-containing) (EC 1.4.3.4), encoded by S58_RS01365 [S58_02720] or S58_RS27975 [S58_57110].
- ATP + N-acetyl-L-glutamate(2-) <-> N-acetyl-L-gamma-glutamyl phosphate(3-) + ADP in the intracellular. ATP:N-acetyl-L-glutamate 5-phosphotransferase (EC 2.7.2.8), encoded by argB [S58_68370].
- 2 H(+) + N-carbamoylsarcosinate + ADP + phosphate <-> N-methylhydantoin + 2 H2O + ATP in the intracellular. N-Methylimidazolidine-2,4-dione amidohydrolase (ATP-hydrolysing) (EC 3.5.2.14), encoded by S58_RS04600 [S58_09270] or S58_RS04605 [S58_09280] or S58_RS10810 [S58_22030] or S58_RS10815 [S58_22040] or S58_RS15210 [S58_31030] or S58_RS15215 [S58_31040].
- creatinine + H2O <-> creatine zwitterion in the intracellular. Creatinine amidohydrolase (EC 3.5.2.10), encoded by S58_RS34020 [S58_69400].

Genes: ureB, ureC, S58_RS32265, S58_RS32270, argG, argH, S58_RS25080, S58_RS30090, gltB, S58_RS31395, S58_RS03945, glnA, S58_RS20060, glsA, putA, S58_RS34220, speD, rocF, argJ, argB, argC, S58_RS03355, S58_RS18760, S58_RS19950, S58_RS20110, S58_RS21070, hpnO, proC, pip, S58_RS31025, eda, S58_RS04600, S58_RS04605, S58_RS10810, S58_RS10815, S58_RS15210, S58_RS15215, S58_RS08955, S58_RS17455, S58_RS24895, S58_RS28300, S58_RS32840, S58_RS03275, S58_RS13595, S58_RS31485, S58_RS35480, proB, S58_RS02180, S58_RS01365, S58_RS27975, S58_RS34020